A KEGG organism pathway
Organism: Rossellomorea sp. DA94 (Prokaryotes > Bacteria > Bacilli > Rossellomorea)
Projected from a reference pathway through KEGG orthologs, so not all of it need apply to this organism.
Only part of this genome's gene assignments is listed here.

Reaction sequence 1 (genes listed for only part of it):
(1) Acetyl-CoA => Pyruvate. 2 Reduced ferredoxin + Acetyl-CoA + CO2 + 2 H+ <=> 2 Oxidized ferredoxin + Pyruvate + CoA (R01196, EC 1.2.7.11). Catalysed by 2-oxoglutarate/2-oxoacid ferredoxin oxidoreductase subunit beta: P8596_10450.
(2) Pyruvate => Phosphoenolpyruvate. Reaction R00199 or R00206.
(3) Phosphoenolpyruvate => Oxaloacetate. Reaction R00345.
Alternative to steps 2-3: Pyruvate => Oxaloacetate. ATP + Pyruvate + HCO3- <=> ADP + Orthophosphate + Oxaloacetate (R00344, EC 6.4.1.1). Catalysed by pyruvate carboxylase: pyc (P8596_09355).
(4) Oxaloacetate => (S)-Malate. (S)-Malate + NAD+ <=> Oxaloacetate + NADH + H+ (R00342, EC 1.1.1.37). Catalysed by malate dehydrogenase: mdh (P8596_17185).
(5) (S)-Malate <=> Fumarate. (S)-Malate <=> Fumarate + H2O (R01082, EC 4.2.1.2). Catalysed by fumarate hydratase, class II: fumC (P8596_07660).
(6) Fumarate <=> Succinate. Quinone + Succinate <=> Hydroquinone + Fumarate (R02164, EC 1.3.5.1). Catalysed by succinate dehydrogenase flavoprotein subunit: sdhA (P8596_16910); succinate dehydrogenase iron-sulfur subunit: sdhB (P8596_16905).
(7) Succinate => Succinyl-CoA. ATP + Succinate + CoA <=> ADP + Orthophosphate + Succinyl-CoA (R00405, EC 6.2.1.5). Catalysed by succinyl-CoA synthetase alpha subunit: sucD (P8596_09980); succinyl-CoA synthetase beta subunit: sucC (P8596_09975).
(8) Succinyl-CoA => 2-Oxoglutarate. 2 Reduced ferredoxin + Succinyl-CoA + CO2 + 2 H+ <=> 2 Oxidized ferredoxin + 2-Oxoglutarate + CoA (R01197, EC 1.2.7.11, 1.2.7.3). Catalysed by 2-oxoglutarate/2-oxoacid ferredoxin oxidoreductase subunit beta: P8596_10450.
(9) 2-Oxoglutarate => Isocitrate. Isocitrate + NADP+ <=> 2-Oxoglutarate + CO2 + NADPH + H+ (R00267, EC 1.1.1.42). Catalysed by isocitrate dehydrogenase: icd (P8596_17190).
(10) Isocitrate => cis-Aconitate. Isocitrate <=> cis-Aconitate + H2O (R01900, EC 4.2.1.3). Catalysed by aconitate hydratase A / 2-methylisocitrate dehydratase: acnA (P8596_12445).
(11) cis-Aconitate => Citrate. Citrate <=> cis-Aconitate + H2O (R01325, EC 4.2.1.3). Catalysed by aconitate hydratase A / 2-methylisocitrate dehydratase: acnA.
(12) Citrate => (3S)-Citryl-CoA. Reaction R01322.
(13) (3S)-Citryl-CoA => Oxaloacetate + Acetyl-CoA. Reaction R00354.

Further reactions:
Acetyl-CoA => Malonyl-CoA. ATP + Acetyl-CoA + HCO3- <=> ADP + Orthophosphate + Malonyl-CoA (R00742, EC 6.4.1.2). Catalysed by acetyl-CoA carboxylase, biotin carboxylase subunit: P8596_09525; acetyl-CoA carboxylase carboxyl transferase subunit alpha: accA (P8596_17225); acetyl-CoA carboxylase carboxyl transferase subunit beta: accD (P8596_17230).
(S)-Methylmalonyl-CoA => (R)-Methylmalonyl-CoA. (R)-Methylmalonyl-CoA <=> (S)-Methylmalonyl-CoA (R02765, EC 5.1.99.1). Catalysed by methylmalonyl-CoA/ethylmalonyl-CoA epimerase: mce (P8596_15045).
Acetyl-CoA <=> Acetyl phosphate. Acetyl-CoA + Orthophosphate <=> CoA + Acetyl phosphate (R00230, EC 2.3.1.8). Catalysed by phosphate acetyltransferase: pta (P8596_23135).

This pathway is Carbon fixation pathways in prokaryotes - Rossellomorea sp. DA94.
KEGG pathway rod00720
Class: Metabolism > Energy metabolism

Modules complete in this genome:
Phosphate acetyltransferase-acetate kinase pathway, acetyl-CoA => acetate (M00579)
